A KEGG organism pathway
Organism: Prosthecochloris sp. GSB1 (Prokaryotes > Bacteria > Chlorobiota > Prosthecochloris) (part 1 of 3)
Derived from the reference map by orthology, which does not show that the pathway is active here.

Reaction sequence 1:
(1) Pyruvate <=> (S)-2-Acetolactate. (S)-2-Acetolactate + CO2 <=> 2 Pyruvate (R00226, EC 2.2.1.6). Catalysed by acetolactate synthase I/II/III large subunit: ilvB (CHL67_07675); acetolactate synthase I/III small subunit: CHL67_07680.
(2) (S)-2-Acetolactate <=> 3-Hydroxy-3-methyl-2-oxobutanoic acid (R05071, EC 1.1.1.86). Catalysed by ketol-acid reductoisomerase: CHL67_07685.
(3) 3-Hydroxy-3-methyl-2-oxobutanoic acid <=> (R)-2,3-Dihydroxy-3-methylbutanoate. (R)-2,3-Dihydroxy-3-methylbutanoate + NADP+ <=> 3-Hydroxy-3-methyl-2-oxobutanoic acid + NADPH + H+ (R04440, EC 1.1.1.86). Catalysed by ketol-acid reductoisomerase: CHL67_07685.
* Alternative to steps 2-3: (S)-2-Acetolactate => (R)-2,3-Dihydroxy-3-methylbutanoate. (R)-2,3-Dihydroxy-3-methylbutanoate + NADP+ <=> (S)-2-Acetolactate + NADPH + H+ (R04439, EC 1.1.1.86). Catalysed by ketol-acid reductoisomerase: CHL67_07685.
(4) (R)-2,3-Dihydroxy-3-methylbutanoate <=> 3-Methyl-2-oxobutanoic acid. (R)-2,3-Dihydroxy-3-methylbutanoate <=> 3-Methyl-2-oxobutanoic acid + H2O (R04441, EC 4.2.1.9). Catalysed by dihydroxy-acid dehydratase: ilvD (CHL67_07670).
(5) 3-Methyl-2-oxobutanoic acid <=> L-Valine. L-Valine + 2-Oxoglutarate <=> 3-Methyl-2-oxobutanoic acid + L-Glutamate (R01214, EC 2.6.1.42). Catalysed by branched-chain amino acid aminotransferase: CHL67_08950.
(6) New starting compound: 2-Oxobutanoate <=> (S)-2-Aceto-2-hydroxybutanoate. Pyruvate + 2-Oxobutanoate <=> (S)-2-Aceto-2-hydroxybutanoate + CO2 (R08648, EC 2.2.1.6). Catalysed by acetolactate synthase I/II/III large subunit: ilvB; acetolactate synthase I/III small subunit: CHL67_07680.
(7) (S)-2-Aceto-2-hydroxybutanoate <=> (R)-3-Hydroxy-3-methyl-2-oxopentanoate (R05069, EC 1.1.1.86). Catalysed by ketol-acid reductoisomerase: CHL67_07685.
(8) (R)-3-Hydroxy-3-methyl-2-oxopentanoate <=> (R)-2,3-Dihydroxy-3-methylpentanoate. (R)-2,3-Dihydroxy-3-methylpentanoate + NADP+ <=> (R)-3-Hydroxy-3-methyl-2-oxopentanoate + NADPH + H+ (R05068, EC 1.1.1.86). Catalysed by ketol-acid reductoisomerase: CHL67_07685.
(9) (R)-2,3-Dihydroxy-3-methylpentanoate <=> (S)-3-Methyl-2-oxopentanoic acid. (R)-2,3-Dihydroxy-3-methylpentanoate <=> (S)-3-Methyl-2-oxopentanoic acid + H2O (R05070, EC 4.2.1.9). Catalysed by dihydroxy-acid dehydratase: ilvD.
(10) (S)-3-Methyl-2-oxopentanoic acid <=> L-Isoleucine. L-Isoleucine + 2-Oxoglutarate <=> (S)-3-Methyl-2-oxopentanoic acid + L-Glutamate (R02199, EC 2.6.1.42). Catalysed by branched-chain amino acid aminotransferase: CHL67_08950.

Reaction sequence 2:
(1) Chorismate <=> Isochorismate (R01717, EC 5.4.4.2). Catalysed by menaquinone-specific isochorismate synthase: CHL67_09990.
(2) Isochorismate <=> 2-Succinyl-5-enolpyruvyl-6-hydroxy-3-cyclohexene-1-carboxylate. Isochorismate + 2-Oxoglutarate <=> 2-Succinyl-5-enolpyruvyl-6-hydroxy-3-cyclohexene-1-carboxylate + CO2 (R08165, EC 2.2.1.9). Catalysed by 2-succinyl-5-enolpyruvyl-6-hydroxy-3-cyclohexene-1-carboxylate synthase: menD (CHL67_09995).
(3) 2-Succinyl-5-enolpyruvyl-6-hydroxy-3-cyclohexene-1-carboxylate <=> (1R,6R)-6-Hydroxy-2-succinylcyclohexa-2,4-diene-1-carboxylate. 2-Succinyl-5-enolpyruvyl-6-hydroxy-3-cyclohexene-1-carboxylate <=> (1R,6R)-6-Hydroxy-2-succinylcyclohexa-2,4-diene-1-carboxylate + Pyruvate (R08166, EC 4.2.99.20). Catalysed by 2-succinyl-6-hydroxy-2,4-cyclohexadiene-1-carboxylate synthase: menH (CHL67_10000).
(4) (1R,6R)-6-Hydroxy-2-succinylcyclohexa-2,4-diene-1-carboxylate <=> 2-Succinylbenzoate. 2-Succinylbenzoate + H2O <=> (1R,6R)-6-Hydroxy-2-succinylcyclohexa-2,4-diene-1-carboxylate (R04031, EC 4.2.1.113). Catalysed by o-succinylbenzoate synthase: menC (CHL67_10010).
(5) 2-Succinylbenzoate <=> 2-Succinylbenzoyl-CoA. ATP + 2-Succinylbenzoate + CoA <=> AMP + Diphosphate + 2-Succinylbenzoyl-CoA (R04030, EC 6.2.1.26). Catalysed by o-succinylbenzoate---CoA ligase: menE (CHL67_10015).
(6) 2-Succinylbenzoyl-CoA <=> 1,4-Dihydroxy-2-naphthoyl-CoA. 2-Succinylbenzoyl-CoA <=> 1,4-Dihydroxy-2-naphthoyl-CoA + H2O (R07263, EC 4.1.3.36). Catalysed by naphthoate synthase: CHL67_10005.
(7) 1,4-Dihydroxy-2-naphthoyl-CoA <=> 1,4-Dihydroxy-2-naphthoate. 1,4-Dihydroxy-2-naphthoyl-CoA + H2O <=> 1,4-Dihydroxy-2-naphthoate + CoA (R07262, EC 3.1.2.28). Catalysed by 1,4-dihydroxy-2-naphthoyl-CoA hydrolase: CHL67_04110.
(8) 1,4-Dihydroxy-2-naphthoate + all-trans-Polyprenyl diphosphate <=> Demethylmenaquinol. all-trans-Polyprenyl diphosphate + 1,4-Dihydroxy-2-naphthoate <=> Demethylmenaquinol + Diphosphate + CO2 (R10757, EC 2.5.1.74). Catalysed by 1,4-dihydroxy-2-naphthoate polyprenyltransferase: CHL67_07755.
(9) Demethylmenaquinol <=> Menaquinol. Demethylmenaquinol + S-Adenosyl-L-methionine <=> Menaquinol + S-Adenosyl-L-homocysteine (R09736, EC 2.1.1.163). Catalysed by demethylmenaquinone methyltransferase / 2-methoxy-6-polyprenyl-1,4-benzoquinol methylase: CHL67_09550.

Reaction sequence 3:
(1) D-Glyceraldehyde 3-phosphate + Pyruvate <=> 1-Deoxy-D-xylulose 5-phosphate. Pyruvate + D-Glyceraldehyde 3-phosphate <=> 1-Deoxy-D-xylulose 5-phosphate + CO2 (R05636, EC 2.2.1.7). Catalysed by 1-deoxy-D-xylulose-5-phosphate synthase: CHL67_02805.
(2) 1-Deoxy-D-xylulose 5-phosphate <=> 2-C-Methyl-D-erythritol 4-phosphate. 2-C-Methyl-D-erythritol 4-phosphate + NADP+ <=> 1-Deoxy-D-xylulose 5-phosphate + NADPH + H+ (R05688, EC 1.1.1.267). Catalysed by 1-deoxy-D-xylulose-5-phosphate reductoisomerase: CHL67_00515.
(3) 2-C-Methyl-D-erythritol 4-phosphate <=> 4-(Cytidine 5'-diphospho)-2-C-methyl-D-erythritol. 2-C-Methyl-D-erythritol 4-phosphate + CTP <=> 4-(Cytidine 5'-diphospho)-2-C-methyl-D-erythritol + Diphosphate (R05633, EC 2.7.7.60). Catalysed by 2-C-methyl-D-erythritol 4-phosphate cytidylyltransferase: ispD (CHL67_04125).
(4) 4-(Cytidine 5'-diphospho)-2-C-methyl-D-erythritol <=> 2-Phospho-4-(cytidine 5'-diphospho)-2-C-methyl-D-erythritol. 4-(Cytidine 5'-diphospho)-2-C-methyl-D-erythritol + ATP <=> 2-Phospho-4-(cytidine 5'-diphospho)-2-C-methyl-D-erythritol + ADP (R05634, EC 2.7.1.148). Catalysed by 4-diphosphocytidyl-2-C-methyl-D-erythritol kinase: CHL67_03305.
(5) 2-Phospho-4-(cytidine 5'-diphospho)-2-C-methyl-D-erythritol <=> 2-C-Methyl-D-erythritol 2,4-cyclodiphosphate. 2-Phospho-4-(cytidine 5'-diphospho)-2-C-methyl-D-erythritol <=> 2-C-Methyl-D-erythritol 2,4-cyclodiphosphate + CMP (R05637, EC 4.6.1.12). Catalysed by 2-C-methyl-D-erythritol 2,4-cyclodiphosphate synthase: CHL67_08935.
(6) 2-C-Methyl-D-erythritol 2,4-cyclodiphosphate <=> 1-Hydroxy-2-methyl-2-butenyl 4-diphosphate. 2-C-Methyl-D-erythritol 2,4-cyclodiphosphate + 2 Reduced ferredoxin <=> 1-Hydroxy-2-methyl-2-butenyl 4-diphosphate + H2O + 2 Oxidized ferredoxin (R08689, EC 1.17.7.1). Catalysed by (E)-4-hydroxy-3-methylbut-2-enyl-diphosphate synthase: ispG (CHL67_01425). Alternatively: 1-Hydroxy-2-methyl-2-butenyl 4-diphosphate + H2O + Oxidized flavodoxin <=> 2-C-Methyl-D-erythritol 2,4-cyclodiphosphate + Reduced flavodoxin (R10859, EC 1.17.7.3). Catalysed by (E)-4-hydroxy-3-methylbut-2-enyl-diphosphate synthase: ispG.
(7) 1-Hydroxy-2-methyl-2-butenyl 4-diphosphate <=> Isopentenyl diphosphate. 1-Hydroxy-2-methyl-2-butenyl 4-diphosphate + 2 Reduced ferredoxin + 2 H+ <=> Isopentenyl diphosphate + 2 Oxidized ferredoxin + H2O (R05884, EC 1.17.7.4). Catalysed by 4-hydroxy-3-methylbut-2-en-1-yl diphosphate reductase: CHL67_02335.
(8) Isopentenyl diphosphate <=> Dimethylallyl diphosphate (R01123, EC 5.3.3.2). Catalysed by isopentenyl-diphosphate Delta-isomerase: CHL67_02130.

Reaction sequence 4:
(1) Chorismate <=> Anthranilate. Chorismate + Ammonia <=> Anthranilate + Pyruvate + H2O (R00985, EC 4.1.3.27). Catalysed by anthranilate synthase component I: trpE (CHL67_03435); anthranilate synthase component II: CHL67_09840. Alternatively: Chorismate + L-Glutamine <=> Anthranilate + Pyruvate + L-Glutamate (R00986, EC 4.1.3.27). Catalysed by anthranilate synthase component I: trpE; anthranilate synthase component II: CHL67_09840.
(2) Anthranilate <=> N-(5-Phospho-D-ribosyl)anthranilate. N-(5-Phospho-D-ribosyl)anthranilate + Diphosphate <=> Anthranilate + 5-Phospho-alpha-D-ribose 1-diphosphate (R01073, EC 2.4.2.18). Catalysed by anthranilate phosphoribosyltransferase: trpD (CHL67_08970).
(3) N-(5-Phospho-D-ribosyl)anthranilate <=> 1-(2-Carboxyphenylamino)-1-deoxy-D-ribulose 5-phosphate (R03509, EC 5.3.1.24). Catalysed by phosphoribosylanthranilate isomerase: CHL67_01010, CHL67_07315.
(4) 1-(2-Carboxyphenylamino)-1-deoxy-D-ribulose 5-phosphate <=> Indoleglycerol phosphate. 1-(2-Carboxyphenylamino)-1-deoxy-D-ribulose 5-phosphate <=> Indoleglycerol phosphate + CO2 + H2O (R03508, EC 4.1.1.48). Catalysed by indole-3-glycerol phosphate synthase: CHL67_09235.
(5) Indoleglycerol phosphate <=> L-Tryptophan. L-Serine + Indoleglycerol phosphate <=> L-Tryptophan + D-Glyceraldehyde 3-phosphate + H2O (R02722, EC 4.2.1.20). Catalysed by tryptophan synthase alpha chain: CHL67_03035; tryptophan synthase beta chain: trpB (CHL67_02985); tryptophan synthase beta chain: CHL67_01750.

Reaction sequence 5:
(1) 3-Methyl-2-oxobutanoic acid + Acetyl-CoA <=> alpha-Isopropylmalate. alpha-Isopropylmalate + CoA <=> Acetyl-CoA + 3-Methyl-2-oxobutanoic acid + H2O (R01213, EC 2.3.3.13). Catalysed by 2-isopropylmalate synthase: leuA (CHL67_00920), CHL67_07695, CHL67_07710.
(2) alpha-Isopropylmalate <=> (2R,3S)-3-Isopropylmalate. alpha-Isopropylmalate <=> 2-Isopropylmaleate + H2O (R03968, EC 4.2.1.33). Catalysed by 3-isopropylmalate/(R)-2-methylmalate dehydratase large subunit: CHL67_07700; 3-isopropylmalate/(R)-2-methylmalate dehydratase small subunit: CHL67_07705. Then: (2R,3S)-3-Isopropylmalate <=> 2-Isopropylmaleate + H2O (R04001, EC 4.2.1.33). Catalysed by 3-isopropylmalate/(R)-2-methylmalate dehydratase large subunit: CHL67_07700; 3-isopropylmalate/(R)-2-methylmalate dehydratase small subunit: CHL67_07705.
(3) (2R,3S)-3-Isopropylmalate => 4-Methyl-2-oxopentanoate. (2R,3S)-3-Isopropylmalate + NAD+ <=> (2S)-2-Isopropyl-3-oxosuccinate + NADH + H+ (R04426, EC 1.1.1.85). Catalysed by 3-isopropylmalate dehydrogenase: leuB (CHL67_07690). Then: 4-Methyl-2-oxopentanoate + CO2 <=> (2S)-2-Isopropyl-3-oxosuccinate (R01652). Non-enzymatic.

Reaction sequence 6:
(1) D-Glucose 1-phosphate <=> dTDP-glucose. dTTP + D-Glucose 1-phosphate <=> Diphosphate + dTDP-glucose (R02328, EC 2.7.7.24). Catalysed by glucose-1-phosphate thymidylyltransferase: rfbA (CHL67_02605), CHL67_07295.
(2) dTDP-glucose <=> dTDP-4-oxo-6-deoxy-D-glucose. dTDP-glucose <=> dTDP-4-oxo-6-deoxy-D-glucose + H2O (R06513, EC 4.2.1.46). Catalysed by dTDP-glucose 4,6-dehydratase: rfbB (CHL67_02655).
(3) dTDP-4-oxo-6-deoxy-D-glucose <=> dTDP-4-dehydro-beta-L-rhamnose (R06514, EC 5.1.3.13). Catalysed by dTDP-4-dehydrorhamnose 3,5-epimerase: rfbC (CHL67_02635).
(4) dTDP-4-dehydro-beta-L-rhamnose <=> dTDP-L-rhamnose. dTDP-L-rhamnose + NADP+ <=> dTDP-4-dehydro-beta-L-rhamnose + NADPH + H+ (R02777, EC 1.1.1.133). Catalysed by dTDP-4-dehydrorhamnose reductase: rfbD (CHL67_02640), rfbD (CHL67_02645).

Reaction sequence 7:
(1) Dimethylallyl diphosphate + Isopentenyl diphosphate <=> Geranyl diphosphate. Dimethylallyl diphosphate + Isopentenyl diphosphate <=> Diphosphate + Geranyl diphosphate (R01658, EC 2.5.1.1). Catalysed by geranylgeranyl diphosphate synthase, type II: CHL67_02125.
(2) Geranyl diphosphate + Isopentenyl diphosphate <=> trans,trans-Farnesyl diphosphate. Geranyl diphosphate + Isopentenyl diphosphate <=> Diphosphate + trans,trans-Farnesyl diphosphate (R02003, EC 2.5.1.10). Catalysed by geranylgeranyl diphosphate synthase, type II: CHL67_02125.
(3) trans,trans-Farnesyl diphosphate + Isopentenyl diphosphate <=> Geranylgeranyl diphosphate. trans,trans-Farnesyl diphosphate + Isopentenyl diphosphate <=> Diphosphate + Geranylgeranyl diphosphate (R02061, EC 2.5.1.29). Catalysed by geranylgeranyl diphosphate synthase, type II: CHL67_02125.

Reaction sequence 8:
(1) L-Serine <=> O-Acetyl-L-serine. L-Serine + Acetyl-CoA <=> O-Acetyl-L-serine + CoA (R00586, EC 2.3.1.30). Catalysed by serine O-acetyltransferase: cysE (CHL67_03520).
(2) O-Acetyl-L-serine + Hydrogen sulfide <=> L-Cysteine. O-Acetyl-L-serine + Hydrogen sulfide <=> L-Cysteine + Acetate (R00897, EC 2.5.1.47). Catalysed by cysteine synthase: cysK (CHL67_10555).

Reaction sequence 9 (genes listed for only part of it):
(1) Geranylgeranyl diphosphate <=> Prephytoene diphosphate. 2 Geranylgeranyl diphosphate <=> Diphosphate + Prephytoene diphosphate (R02065, EC 2.5.1.32). Catalysed by 15-cis-phytoene synthase: CHL67_03860.
(2) Prephytoene diphosphate <=> 15-cis-Phytoene. Prephytoene diphosphate <=> Diphosphate + 15-cis-Phytoene (R04218, EC 2.5.1.32). Catalysed by 15-cis-phytoene synthase: CHL67_03860.
(3) 15-cis-Phytoene <=> 15,9'-dicis-Phytofluene. 15-cis-Phytoene + Plastoquinone <=> 15,9'-dicis-Phytofluene + Plastoquinol (R09653, EC 1.3.5.5). Catalysed by 15-cis-phytoene desaturase: CHL67_06780.
(4) 15,9'-dicis-Phytofluene <=> 9,15,9'-tricis-zeta-Carotene. 15,9'-dicis-Phytofluene + Plastoquinone <=> 9,15,9'-tricis-zeta-Carotene + Plastoquinol (R09654, EC 1.3.5.5). Catalysed by 15-cis-phytoene desaturase: CHL67_06780.
(5) 9,15,9'-tricis-zeta-Carotene <=> 9,9'-dicis-zeta-Carotene. Reaction R09655. No gene is listed for this step.
(6) 9,9'-dicis-zeta-Carotene <=> 7,9,9'-tricis-Neurosporene. 9,9'-dicis-zeta-Carotene + Quinone <=> 7,9,9'-tricis-Neurosporene + Hydroquinone (R09656, EC 1.3.5.6). Catalysed by zeta-carotene desaturase: CHL67_03655.
(7) 7,9,9'-tricis-Neurosporene <=> 7,9,7',9'-tetracis-Lycopene. 7,9,9'-tricis-Neurosporene + Quinone <=> 7,9,7',9'-tetracis-Lycopene + Hydroquinone (R09658, EC 1.3.5.6). Catalysed by zeta-carotene desaturase: CHL67_03655.
(8) 7,9,7',9'-tetracis-Lycopene <=> Lycopene (R07512, EC 5.2.1.13). Catalysed by prolycopene isomerase: CHL67_07590.
(9) From the product of step 2: 15-cis-Phytoene <=> all-trans-Phytofluene. Reaction R09692. No gene is listed for this step.
(10) all-trans-Phytofluene <=> all-trans-zeta-Carotene. all-trans-Phytofluene + Acceptor <=> all-trans-zeta-Carotene + Reduced acceptor (R04787, EC 1.3.5.5). Catalysed by 15-cis-phytoene desaturase: CHL67_06780.
(11) all-trans-zeta-Carotene <=> all-trans-Neurosporene. all-trans-zeta-Carotene + Reduced acceptor + Oxygen <=> all-trans-Neurosporene + 2 H2O + Acceptor (R04798, EC 1.3.5.6). Catalysed by zeta-carotene desaturase: CHL67_03655.
(12) all-trans-Neurosporene <=> Lycopene. all-trans-Neurosporene + Reduced acceptor + Oxygen <=> Lycopene + Acceptor + 2 H2O (R04800, EC 1.3.5.6). Catalysed by zeta-carotene desaturase: CHL67_03655.

Reaction sequence 10 (genes listed for only part of it):
(1) 5-Phospho-alpha-D-ribose 1-diphosphate <=> 1-(5-Phospho-D-ribosyl)-ATP. 1-(5-Phospho-D-ribosyl)-ATP + Diphosphate <=> ATP + 5-Phospho-alpha-D-ribose 1-diphosphate (R01071, EC 2.4.2.17). Catalysed by ATP phosphoribosyltransferase: CHL67_10520.
(2) 1-(5-Phospho-D-ribosyl)-ATP <=> Phosphoribosyl-AMP. Reaction R04035. No gene is listed for this step.
(3) Phosphoribosyl-AMP <=> 5-(5-Phospho-D-ribosylaminoformimino)-1-(5-phosphoribosyl)-imidazole-4-carboxamide. Phosphoribosyl-AMP + H2O <=> 5-(5-Phospho-D-ribosylaminoformimino)-1-(5-phosphoribosyl)-imidazole-4-carboxamide (R04037, EC 3.5.4.19). Catalysed by phosphoribosyl-AMP cyclohydrolase: CHL67_09545.
(4) 5-(5-Phospho-D-ribosylaminoformimino)-1-(5-phosphoribosyl)-imidazole-4-carboxamide <=> N-(5'-Phospho-D-1'-ribulosylformimino)-5-amino-1-(5''-phospho-D-ribosyl)-4-imidazolecarboxamide (R04640, EC 5.3.1.16). Catalysed by phosphoribosylformimino-5-aminoimidazole carboxamide ribotide isomerase: hisA (CHL67_09505).
(5) N-(5'-Phospho-D-1'-ribulosylformimino)-5-amino-1-(5''-phospho-D-ribosyl)-4-imidazolecarboxamide <=> D-erythro-1-(Imidazol-4-yl)glycerol 3-phosphate. N-(5'-Phospho-D-1'-ribulosylformimino)-5-amino-1-(5''-phospho-D-ribosyl)-4-imidazolecarboxamide + L-Glutamine <=> D-erythro-1-(Imidazol-4-yl)glycerol 3-phosphate + 1-(5'-Phosphoribosyl)-5-amino-4-imidazolecarboxamide + L-Glutamate (R04558, EC 4.3.2.10). Catalysed by imidazole glycerol-phosphate synthase subunit HisF: CHL67_07770; imidazole glycerol-phosphate synthase subunit HisH: hisH (CHL67_09510).
(6) D-erythro-1-(Imidazol-4-yl)glycerol 3-phosphate <=> 3-(Imidazol-4-yl)-2-oxopropyl phosphate. D-erythro-1-(Imidazol-4-yl)glycerol 3-phosphate <=> 3-(Imidazol-4-yl)-2-oxopropyl phosphate + H2O (R03457, EC 4.2.1.19). Catalysed by imidazoleglycerol-phosphate dehydratase / histidinol-phosphatase: CHL67_07225.
(7) 3-(Imidazol-4-yl)-2-oxopropyl phosphate <=> L-Histidinol phosphate. L-Histidinol phosphate + 2-Oxoglutarate <=> 3-(Imidazol-4-yl)-2-oxopropyl phosphate + L-Glutamate (R03243, EC 2.6.1.9). Catalysed by histidinol-phosphate aminotransferase: hisC (CHL67_04530).
(8) L-Histidinol phosphate <=> L-Histidinol. L-Histidinol phosphate + H2O <=> L-Histidinol + Orthophosphate (R03013, EC 3.1.3.15). Catalysed by imidazoleglycerol-phosphate dehydratase / histidinol-phosphatase: CHL67_07225; histidinol-phosphatase: hisN (CHL67_03565).
(9) L-Histidinol <=> L-Histidinal. L-Histidinol + NAD+ <=> L-Histidinal + NADH + H+ (R03012, EC 1.1.1.23). Catalysed by histidinol dehydrogenase: hisD (CHL67_02840).
(10) L-Histidinal <=> L-Histidine. L-Histidinal + H2O + NAD+ <=> L-Histidine + NADH + H+ (R01163, EC 1.1.1.23). Catalysed by histidinol dehydrogenase: hisD.

Reaction sequence 11 (genes listed for only part of it):
(1) L-Glutamate <=> L-Glutamyl-tRNA(Glu). Reaction R05578. No gene is listed for this step.
(2) L-Glutamyl-tRNA(Glu) <=> (S)-4-Amino-5-oxopentanoate. L-Glutamyl-tRNA(Glu) + NADPH + H+ <=> (S)-4-Amino-5-oxopentanoate + tRNA(Glu) + NADP+ (R04109, EC 1.2.1.70). Catalysed by glutamyl-tRNA reductase: CHL67_03585.
(3) (S)-4-Amino-5-oxopentanoate <=> 5-Aminolevulinate. 5-Aminolevulinate <=> (S)-4-Amino-5-oxopentanoate (R02272, EC 5.4.3.8). Catalysed by glutamate-1-semialdehyde 2,1-aminomutase: hemL (CHL67_00970).
(4) 5-Aminolevulinate <=> Porphobilinogen. 2 5-Aminolevulinate <=> Porphobilinogen + 2 H2O (R00036, EC 4.2.1.24). Catalysed by porphobilinogen synthase: CHL67_03530.
(5) Porphobilinogen <=> Hydroxymethylbilane. 4 Porphobilinogen + H2O <=> Hydroxymethylbilane + 4 Ammonia (R00084, EC 2.5.1.61). Catalysed by hydroxymethylbilane synthase: CHL67_03580.
(6) Hydroxymethylbilane <=> Uroporphyrinogen III. Hydroxymethylbilane <=> Uroporphyrinogen III + H2O (R03165, EC 4.2.1.75). Catalysed by uroporphyrinogen-III synthase: CHL67_03575; uroporphyrinogen III methyltransferase / synthase: cobA (CHL67_00225).
(7) Uroporphyrinogen III <=> Coproporphyrinogen III. Uroporphyrinogen III <=> Coproporphyrinogen III + 4 CO2 (R03197, EC 4.1.1.37). Catalysed by uroporphyrinogen decarboxylase: CHL67_01275.
(8) Coproporphyrinogen III <=> Protoporphyrinogen IX. Coproporphyrinogen III + 2 S-Adenosyl-L-methionine <=> Protoporphyrinogen IX + 2 CO2 + 2 L-Methionine + 2 5'-Deoxyadenosine (R06895, EC 1.3.98.3). Catalysed by oxygen-independent coproporphyrinogen III oxidase: hemN (CHL67_08680).
(9) Protoporphyrinogen IX <=> Protoporphyrin. Protoporphyrinogen IX + 3 Oxygen <=> Protoporphyrin + 3 Hydrogen peroxide (R03222, EC 1.3.3.4). Catalysed by protoporphyrinogen/coproporphyrinogen III oxidase: CHL67_10280.
(10) Protoporphyrin <=> Heme. Protoporphyrin + Fe2+ <=> Heme + 2 H+ (R00310, EC 4.98.1.1). Catalysed by protoporphyrin/coproporphyrin ferrochelatase: CHL67_09535.

Reaction sequence 12 (genes listed for only part of it):
(1) GTP <=> 2,5-Diamino-6-(5-phospho-D-ribosylamino)pyrimidin-4(3H)-one. GTP + 4 H2O <=> Formate + 2,5-Diamino-6-(5-phospho-D-ribosylamino)pyrimidin-4(3H)-one + 2 Orthophosphate (R00425, EC 3.5.4.25). Catalysed by 3,4-dihydroxy 2-butanone 4-phosphate synthase / GTP cyclohydrolase II: CHL67_08755.
(2) 2,5-Diamino-6-(5-phospho-D-ribosylamino)pyrimidin-4(3H)-one <=> 5-Amino-6-(5'-phosphoribosylamino)uracil. 2,5-Diamino-6-(5-phospho-D-ribosylamino)pyrimidin-4(3H)-one + H2O <=> 5-Amino-6-(5'-phosphoribosylamino)uracil + Ammonia (R03459, EC 3.5.4.26). Catalysed by diaminohydroxyphosphoribosylaminopyrimidine deaminase / 5-amino-6-(5-phosphoribosylamino)uracil reductase: ribD (CHL67_07160).
(3) 5-Amino-6-(5'-phosphoribosylamino)uracil <=> 5-Amino-6-(5'-phospho-D-ribitylamino)uracil. 5-Amino-6-(5'-phospho-D-ribitylamino)uracil + NADP+ <=> 5-Amino-6-(5'-phosphoribosylamino)uracil + NADPH + H+ (R03458, EC 1.1.1.193). Catalysed by diaminohydroxyphosphoribosylaminopyrimidine deaminase / 5-amino-6-(5-phosphoribosylamino)uracil reductase: ribD.
(4) 5-Amino-6-(5'-phospho-D-ribitylamino)uracil <=> 5-Amino-6-(1-D-ribitylamino)uracil. Reaction R07280. No gene is listed for this step.
(5) New starting compound: D-Ribulose 5-phosphate <=> L-3,4-Dihydroxybutan-2-one 4-phosphate. D-Ribulose 5-phosphate <=> L-3,4-Dihydroxybutan-2-one 4-phosphate + Formate (R07281, EC 4.1.99.12). Catalysed by 3,4-dihydroxy 2-butanone 4-phosphate synthase: ribB (CHL67_09115); 3,4-dihydroxy 2-butanone 4-phosphate synthase / GTP cyclohydrolase II: CHL67_08755.
(6) 5-Amino-6-(1-D-ribitylamino)uracil + L-3,4-Dihydroxybutan-2-one 4-phosphate <=> 6,7-Dimethyl-8-(D-ribityl)lumazine. 5-Amino-6-(1-D-ribitylamino)uracil + L-3,4-Dihydroxybutan-2-one 4-phosphate <=> 6,7-Dimethyl-8-(D-ribityl)lumazine + 2 H2O + Orthophosphate (R04457, EC 2.5.1.78). Catalysed by 6,7-dimethyl-8-ribityllumazine synthase: CHL67_01295.
(7) 6,7-Dimethyl-8-(D-ribityl)lumazine <=> Riboflavin. 2 6,7-Dimethyl-8-(D-ribityl)lumazine <=> Riboflavin + 5-Amino-6-(1-D-ribitylamino)uracil (R00066, EC 2.5.1.9). Catalysed by riboflavin synthase: CHL67_07135.
(8) Riboflavin <=> FMN. ATP + Riboflavin <=> ADP + FMN (R00549, EC 2.7.1.26). Catalysed by riboflavin kinase / FMN adenylyltransferase: ribF (CHL67_02065).
(9) FMN <=> FAD. ATP + FMN <=> Diphosphate + FAD (R00161, EC 2.7.7.2). Catalysed by riboflavin kinase / FMN adenylyltransferase: ribF.

Reaction sequence 13 (genes listed for only part of it):
(1) L-Aspartate <=> 4-Phospho-L-aspartate. ATP + L-Aspartate <=> ADP + 4-Phospho-L-aspartate (R00480, EC 2.7.2.4). Catalysed by aspartate kinase: CHL67_11340.
(2) 4-Phospho-L-aspartate <=> L-Aspartate 4-semialdehyde. L-Aspartate 4-semialdehyde + Orthophosphate + NADP+ <=> 4-Phospho-L-aspartate + NADPH + H+ (R02291, EC 1.2.1.11). Catalysed by aspartate-semialdehyde dehydrogenase: CHL67_10350.
(3) L-Aspartate 4-semialdehyde <=> (2S,4S)-4-Hydroxy-2,3,4,5-tetrahydrodipicolinate. L-Aspartate 4-semialdehyde + Pyruvate <=> (2S,4S)-4-Hydroxy-2,3,4,5-tetrahydrodipicolinate + H2O (R10147, EC 4.3.3.7). Catalysed by 4-hydroxy-tetrahydrodipicolinate synthase: CHL67_09020.
(4) (2S,4S)-4-Hydroxy-2,3,4,5-tetrahydrodipicolinate <=> 2,3,4,5-Tetrahydrodipicolinate. 2,3,4,5-Tetrahydrodipicolinate + NAD+ + H2O <=> (2S,4S)-4-Hydroxy-2,3,4,5-tetrahydrodipicolinate + NADH + H+ (R04198, EC 1.17.1.8). Catalysed by 4-hydroxy-tetrahydrodipicolinate reductase: dapB (CHL67_10040). Alternatively: 2,3,4,5-Tetrahydrodipicolinate + NADP+ + H2O <=> (2S,4S)-4-Hydroxy-2,3,4,5-tetrahydrodipicolinate + NADPH + H+ (R04199, EC 1.17.1.8). Catalysed by 4-hydroxy-tetrahydrodipicolinate reductase: dapB.
(5) 2,3,4,5-Tetrahydrodipicolinate <=> LL-2,6-Diaminoheptanedioate. Reaction R07613. No gene is listed for this step.
(6) LL-2,6-Diaminoheptanedioate <=> meso-2,6-Diaminoheptanedioate (R02735, EC 5.1.1.7). Catalysed by diaminopimelate epimerase: CHL67_01385.
(7) meso-2,6-Diaminoheptanedioate <=> L-Lysine. meso-2,6-Diaminoheptanedioate <=> L-Lysine + CO2 (R00451, EC 4.1.1.20). Catalysed by diaminopimelate decarboxylase: lysA (CHL67_03915).

Reaction sequence 14 (genes listed for only part of it):
(1) L-Glutamyl-tRNA(Glu) <=> (S)-4-Amino-5-oxopentanoate. Reaction R04109 (CHL67_03585), as in step 2 of reaction sequence 11.
(2) (S)-4-Amino-5-oxopentanoate <=> 5-Aminolevulinate. Reaction R02272 (hemL), as in step 3 of reaction sequence 11.
(3) 5-Aminolevulinate <=> Porphobilinogen. Reaction R00036 (CHL67_03530), as in step 4 of reaction sequence 11.
(4) Porphobilinogen <=> Hydroxymethylbilane. Reaction R00084 (CHL67_03580), as in step 5 of reaction sequence 11.
(5) Hydroxymethylbilane <=> Uroporphyrinogen III. Reaction R03165 (CHL67_03575, cobA), as in step 6 of reaction sequence 11.
(6) Uroporphyrinogen III <=> Precorrin 2. 2 S-Adenosyl-L-methionine + Uroporphyrinogen III <=> 2 S-Adenosyl-L-homocysteine + Precorrin 2 (R03194, EC 2.1.1.107). Catalysed by uroporphyrin-III C-methyltransferase: cobA (CHL67_04960); uroporphyrinogen III methyltransferase / synthase: cobA.
(7) Precorrin 2 <=> Sirohydrochlorin. Precorrin 2 + NAD+ <=> Sirohydrochlorin + NADH + H+ (R03947, EC 1.3.1.76). Catalysed by precorrin-2 dehydrogenase: CHL67_00220.
(8) Sirohydrochlorin <=> Siroheme. Reaction R02864. No gene is listed for this step.

Reaction sequence 15 (genes listed for only part of it):
(1) Phosphoenolpyruvate + D-Erythrose 4-phosphate <=> 2-Dehydro-3-deoxy-D-arabino-heptonate 7-phosphate. Phosphoenolpyruvate + D-Erythrose 4-phosphate + H2O <=> 2-Dehydro-3-deoxy-D-arabino-heptonate 7-phosphate + Orthophosphate (R01826, EC 2.5.1.54). Catalysed by 3-deoxy-7-phosphoheptulonate synthase: CHL67_04710.
(2) 2-Dehydro-3-deoxy-D-arabino-heptonate 7-phosphate <=> 3-Dehydroquinate. 2-Dehydro-3-deoxy-D-arabino-heptonate 7-phosphate <=> 3-Dehydroquinate + Orthophosphate (R03083, EC 4.2.3.4). Catalysed by 3-dehydroquinate synthase: CHL67_03690.
(3) 3-Dehydroquinate <=> 3-Dehydroshikimate. 3-Dehydroquinate <=> 3-Dehydroshikimate + H2O (R03084, EC 4.2.1.10). Catalysed by 3-dehydroquinate dehydratase II: aroQ (CHL67_05490).
(4) 3-Dehydroshikimate <=> Shikimate. Reaction R02413. No gene is listed for this step.
(5) Shikimate <=> Shikimate 3-phosphate. ATP + Shikimate <=> ADP + Shikimate 3-phosphate (R02412, EC 2.7.1.71). Catalysed by shikimate kinase: CHL67_03695.
(6) Shikimate 3-phosphate <=> 5-O-(1-Carboxyvinyl)-3-phosphoshikimate. Phosphoenolpyruvate + Shikimate 3-phosphate <=> Orthophosphate + 5-O-(1-Carboxyvinyl)-3-phosphoshikimate (R03460, EC 2.5.1.19). Catalysed by 3-phosphoshikimate 1-carboxyvinyltransferase: aroA (CHL67_10315).
(7) 5-O-(1-Carboxyvinyl)-3-phosphoshikimate <=> Chorismate. 5-O-(1-Carboxyvinyl)-3-phosphoshikimate <=> Chorismate + Orthophosphate (R01714, EC 4.2.3.5). Catalysed by chorismate synthase: CHL67_03525.

Reaction sequence 16 (genes listed for only part of it):
(1) Ammonia <=> L-Glutamine. ATP + L-Glutamate + Ammonia <=> ADP + Orthophosphate + L-Glutamine (R00253, EC 6.3.1.2). Catalysed by glutamine synthetase: CHL67_03670.
(2) L-Glutamine <=> Carbamoyl phosphate. 2 ATP + L-Glutamine + HCO3- + H2O <=> 2 ADP + Orthophosphate + L-Glutamate + Carbamoyl phosphate (R00575, EC 6.3.5.5). Catalysed by carbamoyl-phosphate synthase large subunit: CHL67_08760, CHL67_09240; carbamoyl-phosphate synthase small subunit: CHL67_11030.
(3) Carbamoyl phosphate <=> L-Citrulline. Carbamoyl phosphate + L-Ornithine <=> Orthophosphate + L-Citrulline (R01398, EC 2.1.3.3). Catalysed by ornithine carbamoyltransferase: argF (CHL67_06075).
(4) L-Citrulline <=> N-(L-Arginino)succinate. ATP + L-Citrulline + L-Aspartate <=> AMP + Diphosphate + N-(L-Arginino)succinate (R01954, EC 6.3.4.5). Catalysed by argininosuccinate synthase: CHL67_06085.
(5) N-(L-Arginino)succinate <=> L-Arginine. N-(L-Arginino)succinate <=> Fumarate + L-Arginine (R01086, EC 4.3.2.1). Catalysed by argininosuccinate lyase: argH (CHL67_06140).
(6) L-Arginine <=> CO2 + Ammonia. Reaction R13308. No gene is listed for this step.

Reaction sequence 17 (genes listed for only part of it):
(1) Acetyl-CoA + Oxaloacetate <=> Citrate. Citrate + CoA <=> Acetyl-CoA + H2O + Oxaloacetate (R00351, EC 2.3.3.1). Catalysed by citrate synthase: CHL67_09945.
(2) Citrate <=> cis-Aconitate. Citrate <=> cis-Aconitate + H2O (R01325, EC 4.2.1.3). Catalysed by aconitate hydratase: acnA (CHL67_11430); aconitate hydratase 2 / 2-methylisocitrate dehydratase: acnB (CHL67_02850).
(3) cis-Aconitate <=> Isocitrate. Isocitrate <=> cis-Aconitate + H2O (R01900, EC 4.2.1.3). Catalysed by aconitate hydratase: acnA; aconitate hydratase 2 / 2-methylisocitrate dehydratase: acnB.
(4) Isocitrate <=> Glyoxylate. Reaction R00479. No gene is listed for this step.
(5) Acetyl-CoA + Glyoxylate => (S)-Malate. Reaction R00472 or R00473 then R10612. No gene is listed for this step.
(6) (S)-Malate <=> Oxaloacetate. (S)-Malate + NAD+ <=> Oxaloacetate + NADH + H+ (R00342, EC 1.1.1.37). Catalysed by malate dehydrogenase: mdh (CHL67_03245).

Reaction sequence 18 (genes listed for only part of it):
(1) L-Valine <=> 3-Methyl-2-oxobutanoic acid. Reaction R01214 (CHL67_08950), as in step 5 of reaction sequence 1.
(2) 3-Methyl-2-oxobutanoic acid <=> 2-Dehydropantoate. 5,10-Methylenetetrahydrofolate + 3-Methyl-2-oxobutanoic acid + H2O <=> Tetrahydrofolate + 2-Dehydropantoate (R01226, EC 2.1.2.11). Catalysed by 3-methyl-2-oxobutanoate hydroxymethyltransferase: panB (CHL67_04040).
(3) 2-Dehydropantoate <=> (R)-Pantoate. Reaction R02472. No gene is listed for this step.
(4) New starting compound: L-Aspartate <=> beta-Alanine. L-Aspartate <=> beta-Alanine + CO2 (R00489, EC 4.1.1.11). Catalysed by aspartate 1-decarboxylase: CHL67_02105.
(5) (R)-Pantoate + beta-Alanine <=> Pantothenate. ATP + (R)-Pantoate + beta-Alanine <=> AMP + Diphosphate + Pantothenate (R02473, EC 6.3.2.1). Catalysed by pantoate--beta-alanine ligase: CHL67_09145.

Reaction sequence 19 (genes listed for only part of it):
(1) L-Aspartate <=> 4-Phospho-L-aspartate. Reaction R00480 (CHL67_11340), as in step 1 of reaction sequence 13.
(2) 4-Phospho-L-aspartate <=> L-Aspartate 4-semialdehyde. Reaction R02291 (CHL67_10350), as in step 2 of reaction sequence 13.
(3) L-Aspartate 4-semialdehyde <=> L-Homoserine. Reaction R01773 or R01775. No gene is listed for this step.
(4) L-Homoserine <=> O-Phospho-L-homoserine. ATP + L-Homoserine <=> ADP + O-Phospho-L-homoserine (R01771, EC 2.7.1.39). Catalysed by homoserine kinase: CHL67_01315.
(5) O-Phospho-L-homoserine <=> L-Threonine. O-Phospho-L-homoserine + H2O <=> L-Threonine + Orthophosphate (R01466, EC 4.2.3.1). Catalysed by threonine synthase: CHL67_01310.

Reaction sequence 20 (genes listed for only part of it):
(1) Lycopene <=> gamma-Carotene (R05341, EC 5.5.1.19). Catalysed by lycopene cyclase CruA: CHL67_09570.
(2) gamma-Carotene <=> beta-Carotene (R03824, EC 5.5.1.19). Catalysed by lycopene cyclase CruA: CHL67_09570.
(3) beta-Carotene <=> beta-Cryptoxanthin. Reaction R07558. No gene is listed for this step.
(4) beta-Cryptoxanthin <=> Zeaxanthin. Reaction R07559. No gene is listed for this step.

Further reactions:
* D-Ribulose 1,5-bisphosphate <=> 2-Phosphoglycolate + 3-Phospho-D-glycerate. D-Ribulose 1,5-bisphosphate + Oxygen <=> 3-Phospho-D-glycerate + 2-Phosphoglycolate (R03140, EC 4.1.1.39). Catalysed by ribulose-bisphosphate carboxylase large chain: CHL67_09620.
* 2-Phosphoglycolate <=> Glycolate. 2-Phosphoglycolate + H2O <=> Glycolate + Orthophosphate (R01334, EC 3.1.3.18). Catalysed by phosphoglycolate phosphatase: CHL67_06550, CHL67_06895, CHL67_09395.
* Glycine <=> L-Serine. 5,10-Methylenetetrahydrofolate + Glycine + H2O <=> Tetrahydrofolate + L-Serine (R00945, EC 2.1.2.1). Catalysed by glycine hydroxymethyltransferase: glyA (CHL67_08750).
* Glycine <=> Ammonia. Glycine + Tetrahydrofolate + NAD+ <=> 5,10-Methylenetetrahydrofolate + Ammonia + CO2 + NADH + H+ (R01221, EC 1.4.1.27). Catalysed by glycine cleavage system P protein (glycine dehydrogenase) subunit 1: CHL67_09025; glycine cleavage system P protein (glycine dehydrogenase) subunit 2: CHL67_00840; dihydrolipoyl dehydrogenase: lpdA (CHL67_04230); glycine cleavage system T protein (aminomethyltransferase): gcvT (CHL67_09685); glycine cleavage system H protein: gcvH (CHL67_09030).
* 2-Methoxy-6-all-trans-polyprenyl-1,4-benzoquinol <=> 5-Methoxy-2-methyl-3-(all-trans-polyprenyl)benzene-1,4-diol. S-Adenosyl-L-methionine + 2-Methoxy-6-all-trans-polyprenyl-1,4-benzoquinol <=> S-Adenosyl-L-homocysteine + 5-Methoxy-2-methyl-3-(all-trans-polyprenyl)benzene-1,4-diol (R09737, EC 2.1.1.201). Catalysed by demethylmenaquinone methyltransferase / 2-methoxy-6-polyprenyl-1,4-benzoquinol methylase: CHL67_09550.
* D-Fructose 6-phosphate <=> D-Mannose 6-phosphate. D-Mannose 6-phosphate <=> D-Fructose 6-phosphate (R00772, EC 5.3.1.8). Catalysed by mannose-1-phosphate guanylyltransferase / mannose-6-phosphate isomerase: CHL67_02665.
* D-Mannose 6-phosphate <=> D-Mannose 1-phosphate (R01818, EC 5.4.2.8). Catalysed by phosphomannomutase: glmM (CHL67_02145).
* D-Mannose 1-phosphate <=> GDP-mannose. GTP + D-Mannose 1-phosphate <=> Diphosphate + GDP-mannose (R00885, EC 2.7.7.13). Catalysed by mannose-1-phosphate guanylyltransferase: CHL67_01190; mannose-1-phosphate guanylyltransferase: CHL67_10725; mannose-1-phosphate guanylyltransferase / mannose-6-phosphate isomerase: CHL67_02665.
* Anthraniloyl-CoA <=> 2-Methylquinolin-4-ol. Anthraniloyl-CoA + 2 Malonyl-CoA <=> 2-Methylquinolin-4-ol + 3 CO2 + 3 CoA (R12049, EC 2.3.1.-). Catalysed by acyl carrier protein: CHL67_00855.
* Indoleglycerol phosphate <=> Indole. Indoleglycerol phosphate <=> Indole + D-Glyceraldehyde 3-phosphate (R02340, EC 4.2.1.20). Catalysed by tryptophan synthase alpha chain: CHL67_03035; tryptophan synthase beta chain: trpB; tryptophan synthase beta chain: CHL67_01750.
* L-Methionine <=> S-Adenosyl-L-methionine. Orthophosphate + Diphosphate + S-Adenosyl-L-methionine <=> ATP + L-Methionine + H2O (R00177, EC 2.5.1.6). Catalysed by S-adenosylmethionine synthetase: CHL67_02825, CHL67_07300.
* ADP-glucose <=> Amylose. ADP-glucose + Amylose <=> ADP + Amylose (R02421, EC 2.4.1.21). Catalysed by starch synthase: CHL67_10635.
* Lycopene <=> 1-Hydroxy-1,2-dihydrolycopene. Lycopene + H2O <=> 1-Hydroxy-1,2-dihydrolycopene (R07519, EC 4.2.1.131). Catalysed by carotenoid 1,2-hydratase: CHL67_02450.
* Anhydrorhodovibrin <=> Rhodovibrin. Anhydrorhodovibrin + H2O <=> Rhodovibrin (R07522, EC 4.2.1.131). Catalysed by carotenoid 1,2-hydratase: CHL67_02450.
* gamma-Carotene <=> 1'-Hydroxy-gamma-carotene. gamma-Carotene + H2O <=> 1'-Hydroxy-gamma-carotene (R07516, EC 4.2.1.131). Catalysed by carotenoid 1,2-hydratase: CHL67_02450.
* Prephenate <=> Phenylpyruvate. Prephenate <=> Phenylpyruvate + H2O + CO2 (R01373, EC 4.2.1.51). Catalysed by prephenate dehydratase: CHL67_09205.
* Phenylpyruvate <=> L-Phenylalanine. L-Phenylalanine + 2-Oxoglutarate <=> Phenylpyruvate + L-Glutamate (R00694, EC 2.6.1.1, 2.6.1.9). Catalysed by aspartate aminotransferase: CHL67_04615; histidinol-phosphate aminotransferase: hisC.
* L-Arogenate <=> L-Phenylalanine. L-Arogenate <=> L-Phenylalanine + H2O + CO2 (R00691, EC 4.2.1.51). Catalysed by prephenate dehydratase: CHL67_09205.
* L-Histidine => Hercynine. L-Histidine + 3 S-Adenosyl-L-methionine + H+ <=> Hercynine + 3 S-Adenosyl-L-homocysteine (R01169, EC 2.1.1.44). Catalysed by L-histidine Nalpha-methyltransferase: egtD (CHL67_06190).
* trans,trans-Farnesyl diphosphate <=> di-trans,poly-cis-Undecaprenyl diphosphate. trans,trans-Farnesyl diphosphate + 8 Isopentenyl diphosphate <=> di-trans,poly-cis-Undecaprenyl diphosphate + 8 Diphosphate (R06447, EC 2.5.1.31). Catalysed by undecaprenyl diphosphate synthase: CHL67_02235.
* trans,trans-Farnesyl diphosphate <=> all-trans-Octaprenyl diphosphate. trans,trans-Farnesyl diphosphate + 5 Isopentenyl diphosphate <=> all-trans-Octaprenyl diphosphate + 5 Diphosphate (R09248, EC 2.5.1.90). Catalysed by octaprenyl-diphosphate synthase: CHL67_05415.
* S-Farnesyl protein <=> Protein C-terminal S-farnesyl-L-cysteine. S-Farnesyl protein + H2O <=> Protein C-terminal S-farnesyl-L-cysteine + Peptide (R09845, EC 3.4.24.84). Catalysed by STE24 endopeptidase: CHL67_07735.
* Acyl-carrier protein + Malonyl-CoA <=> Malonyl-[acyl-carrier protein]. Malonyl-CoA + Acyl-carrier protein <=> CoA + Malonyl-[acyl-carrier protein] (R01626, EC 2.3.1.39). Catalysed by [acyl-carrier-protein] S-malonyltransferase: fabD (CHL67_00865).
* Acetyl-CoA + Oxaloacetate <=> Citrate. ATP + Citrate + CoA <=> ADP + Orthophosphate + Acetyl-CoA + Oxaloacetate (R00352, EC 2.3.3.8). Catalysed by ATP-citrate lyase alpha-subunit: CHL67_05990; ATP-citrate lyase beta-subunit: CHL67_05995.

Name of this pathway: Biosynthesis of secondary metabolites - Prosthecochloris sp. GSB1
KEGG pathway pros01110
Class: Pathway map
